# Cardiolipin Biosynthesis CL(20:5(5Z,8Z,11Z,14Z,17Z)/16:0/22:6(4Z,7Z,10Z,13Z,16Z,19Z)/20:2(11Z,14Z)) (SMP0233819)

Organism: Homo sapiens
Category: Metabolite Pathway / Metabolic

## Reactions among these elements
1. Dihydroxyacetone phosphate + NADH => Glycerol 3-phosphate + NAD; catalyst: Glycerol-3-phosphate dehydrogenase [NAD(+)], cytoplasmic (GPD1)
2. Eicosapentaenoyl-CoA + Glycerol 3-phosphate => Coenzyme A + LysoPA(20:5(5Z,8Z,11Z,14Z,17Z)/0:0); catalyst: Glycerol-3-phosphate acyltransferase (GPAM)

## Proteins
Glycerol-3-phosphate dehydrogenase [NAD(+)], cytoplasmic (GPD1, P21695); 1-Acyl-sn-glycerol-3-phosphate acyltransferase epsilon (AGPAT5, Q9NUQ2); Phosphatidate cytidylyltransferase 2 (CDS2, O95674); CDP-diacylglycerol--glycerol-3-phosphate 3-phosphatidyltransferase, mitochondrial (PGS1, Q32NB8); Phosphatidylglycerophosphatase and protein-tyrosine phosphatase 1 (PTPMT1, Q8WUK0); Cardiolipin synthase (CRLS1, Q9UJA2); Glycerol-3-phosphate acyltransferase

## Genes in the diagram
GPAM

## Metabolites
CDP-DG(22:6(4Z,7Z,10Z,13Z,16Z,19Z)/20:2(11Z,14Z)); Coenzyme A; Cytidine monophosphate; Cytidine triphosphate; Dihydroxyacetone phosphate; Eicosapentaenoyl-CoA; Glycerol 3-phosphate; Hydrogen Ion; LysoPA(20:5(5Z,8Z,11Z,14Z,17Z)/0:0); NAD; NADH; PA(20:5(5Z,8Z,11Z,14Z,17Z)/16:0); PG(16:0/16:0); Phosphate; Pyrophosphate; Water

## Description
Cardiolipin (CL) is an important component of the inner mitochondrial membrane where it constitutes about 20% of the total lipid composition. It is essential for the optimal function of numerous enzymes that are involved in mitochondrial energy metabolism (Wikipedia). Cardiolipin biosynthesis occurs mainly in the mitochondria, but there also exists an alternative synthesis route for CDP-diacylglycerol that takes place in the endoplasmic reticulum. This second route may supplement this pathway. All membrane-localized enzymes are coloured dark green in the image. First, dihydroxyacetone phosphate (or glycerone phosphate) from glycolysis is used by the cytosolic enzyme glycerol-3-phosphate dehydrogenase [NAD(+)] to synthesize sn-glycerol 3-phosphate. Second, the mitochondrial outer membrane enzyme glycerol-3-phosphate acyltransferase esterifies an acyl-group to the sn-1 position of sn-glycerol 3-phosphate to form 1-acyl-sn-glycerol 3-phosphate (lysophosphatidic acid or LPA). Third, the enzyme 1-acyl-sn-glycerol-3-phosphate acyltransferase converts LPA into phosphatidic acid (PA or 1,2-diacyl-sn-glycerol 3-phosphate) by esterifying an acyl-group to the sn-2 position of the glycerol backbone. PA is then transferred to the inner mitochondrial membrane to continue cardiolipin synthesis. Fourth, magnesium-dependent phosphatidate cytidylyltransferase catalyzes the conversion of PA into CDP-diacylglycerol. Fifth, CDP-diacylglycerol--glycerol-3-phosphate 3-phosphatidyltransferase synthesizes phosphatidylglycerophosphate (PGP). Sixth, phosphatidylglycerophosphatase and protein-tyrosine phosphatase dephosphorylates PGP to form phosphatidylglycerol (PG). Last, cardiolipin synthase catalyzes the synthesis of cardiolipin by transferring a phosphatidyl group from a second CDP-diacylglycerol to PG. It requires a divalent metal cation cofactor.

## References
PMID 16678169, PMID 21173190, PMID 22409430, PMID 16460752, PMID 24549054, PMID 7772607, PMID 14702039, PMID 17974005